Pathway: O-Antigen nucleotide sugar biosynthesis - Staphylococcus aureus RF122
KEGG pathway sab00541
Organism: Staphylococcus aureus RF122 (Prokaryotes > Bacteria > Bacilli > Staphylococcus)
Projected from a reference pathway through KEGG orthologs, so not all of it need apply to this organism.
Class: Metabolism > Glycan biosynthesis and metabolism

[UDP-L-FucNAc biosynthesis, UDP-GlcNAc => UDP-L-FucNAc (module M00923, complete in this genome)]
1) UDP-N-acetyl-alpha-D-glucosamine => UDP-2-acetamido-2,6-dideoxy-beta-L-arabino-hexos-4-ulose. UDP-N-acetyl-alpha-D-glucosamine <=> UDP-2-acetamido-2,6-dideoxy-beta-L-arabino-hexos-4-ulose + H2O (R09697, EC 4.2.1.115). Catalysed by UDP-N-acetylglucosamine 4,6-dehydratase: capE (SAB0094).
2) UDP-2-acetamido-2,6-dideoxy-beta-L-arabino-hexos-4-ulose <=> UDP-2-acetamido-2,6-dideoxy-beta-L-lyxo-4-hexulose (R12553, EC 1.1.1.367). Catalysed by UDP-2-acetamido-2,6-beta-L-arabino-hexul-4-ose reductase: capF (SAB0095).
3) UDP-2-acetamido-2,6-dideoxy-beta-L-lyxo-4-hexulose => UDP-2-acetamido-2,6-dideoxy-beta-L-talose. UDP-2-acetamido-2,6-dideoxy-beta-L-lyxo-4-hexulose + NADPH + H+ <=> UDP-2-acetamido-2,6-dideoxy-beta-L-talose + NADP+ (R12552, EC 1.1.1.367). Catalysed by UDP-2-acetamido-2,6-beta-L-arabino-hexul-4-ose reductase: capF.
4) UDP-2-acetamido-2,6-dideoxy-beta-L-talose <=> UDP-N-acetyl-beta-L-fucosamine (R10676, EC 5.1.3.28). Catalysed by UDP-N-acetyl-L-fucosamine synthase: capG (SAB0096).

[UDP-ManNAcA biosynthesis, UDP-GlcNAc => UDP-ManNAcA (module M01014, complete in this genome)]
1) UDP-N-acetyl-alpha-D-glucosamine <=> UDP-N-acetyl-D-mannosamine (R00420, EC 5.1.3.14). Catalysed by UDP-N-acetylglucosamine 2-epimerase (non-hydrolysing): capP (SAB0105), mnaA (SAB1995c).
2) UDP-N-acetyl-D-mannosamine => UDP-N-acetyl-D-mannosaminouronate. UDP-N-acetyl-D-mannosamine + 2 NAD+ + H2O <=> UDP-N-acetyl-D-mannosaminouronate + 2 NADH + 2 H+ (R03317, EC 1.1.1.336). Catalysed by UDP-N-acetyl-D-mannosaminuronic acid dehydrogenase: capO (SAB0104).

[Further reactions]
- UDP-N-acetyl-alpha-D-glucosamine => UDP-2-acetamido-4-dehydro-2,6-dideoxyglucose. UDP-N-acetyl-alpha-D-glucosamine <=> UDP-2-acetamido-4-dehydro-2,6-dideoxyglucose + H2O (R10266, EC 4.2.1.135). Catalysed by UDP-N-acetylglucosamine 4,6-dehydratase: capD (SAB0093).
- N-Acetylneuraminate => N-Acetyl-D-mannosamine. N-Acetylneuraminate <=> N-Acetyl-D-mannosamine + Pyruvate (R01811, EC 4.1.3.3). Catalysed by N-acetylneuraminate lyase: SAB0252c.
- D-Glucose 1-phosphate <=> UDP-glucose. UTP + D-Glucose 1-phosphate <=> Diphosphate + UDP-glucose (R00289, EC 2.7.7.9). Catalysed by UTP--glucose-1-phosphate uridylyltransferase: gtaB (SAB2374c).
- N-Acetyl-alpha-D-glucosamine 1-phosphate => UDP-N-acetyl-alpha-D-glucosamine. UTP + N-Acetyl-alpha-D-glucosamine 1-phosphate <=> Diphosphate + UDP-N-acetyl-alpha-D-glucosamine (R00416, EC 2.7.7.23). Catalysed by bifunctional UDP-N-acetylglucosamine pyrophosphorylase / glucosamine-1-phosphate N-acetyltransferase: gcaD (SAB0448).

[Compounds on the reference map, across all species]
UDP-glucose; UDP-N-acetyl-alpha-D-glucosamine; GDP-mannose; D-Glucose 1-phosphate; CMP-N-acetylneuraminate; UDP-glucuronate; D-Ribulose 5-phosphate; UDP-N-acetyl-D-galactosamine; N-Acetylneuraminate; D-Mannose 6-phosphate; GDP-L-fucose; CDP-glucose; D-Mannose 1-phosphate; N-Acetyl-D-mannosamine; dTDP-4-dehydro-beta-L-rhamnose; dTDP-glucose; Ferricytochrome b5; Ferrocytochrome b5; D-Arabinose 5-phosphate; UDP-N-acetyl-D-mannosamine; 3-Deoxy-D-manno-octulosonate; CDP-4-dehydro-6-deoxy-D-glucose; GDP-4-dehydro-6-deoxy-D-mannose; CDP-abequose; UDP-L-rhamnose; UDP-L-iduronate; GDP-6-deoxy-D-talose; GDP-6-deoxy-D-mannose; dTDP-6-deoxy-beta-L-talose; dTDP-L-rhamnose; N-Glycoloyl-neuraminate; CDP-3,6-dideoxy-D-glucose; CDP-3,6-dideoxy-D-mannose; CMP-N-glycoloylneuraminate; UDP-4-dehydro-6-deoxy-D-glucose; CMP-3-deoxy-D-manno-octulosonate; N-Acetyl-D-mannosamine 6-phosphate; dTDP-4-amino-4,6-dideoxy-D-glucose; CDP-4-dehydro-3,6-dideoxy-D-glucose; dTDP-4-amino-4,6-dideoxy-D-galactose; 3-Deoxy-D-manno-octulosonate 8-phosphate; N-Acetyl-alpha-D-glucosamine 1-phosphate; UDP-N-acetyl-2-amino-2-deoxy-D-glucuronate; UDP-2-acetamido-4-dehydro-2,6-dideoxyglucose; UDP-2-acetamido-4-amino-2,4,6-trideoxy-alpha-D-glucose; Sedoheptulose 7-phosphate; dTDP-4-acetamido-4,6-dideoxy-D-glucose; UDP-N-acetyl-D-mannosaminouronate; N-Acetylneuraminate 9-phosphate; ADP-D-glycero-beta-D-manno-heptose; ADP-L-glycero-beta-D-manno-heptose; dTDP-D-fucose; D-glycero-beta-D-manno-Heptose 7-phosphate; D-glycero-beta-D-manno-Heptose 1-phosphate; D-glycero-beta-D-manno-Heptose 1,7-bisphosphate; dTDP-4-oxo-6-deoxy-D-glucose; dTDP-3-oxo-6-deoxy-D-glucose; dTDP-3-amino-3,6-dideoxy-D-glucose; UDP-N-acetyl-D-galactosaminuronic acid; UDP-L-Ara4N; UDP-L-Ara4FN; UDP-L-Ara4O; Undecaprenyl phosphate alpha-L-Ara4FN; Undecaprenyl phosphate alpha-L-Ara4N; CDP-4-dehydro-3,6-dideoxy-D-glucose epimer; CDP-ascarylose; UDP-4-keto-rhamnose; UDP-2,3-diacetamido-2,3-dideoxy-alpha-D-glucuronate; UDP-2,3-diacetamido-2,3-dideoxy-alpha-D-mannuronate; UDP-2-acetamido-2,6-dideoxy-beta-L-arabino-hexos-4-ulose; D-glycero-alpha-D-manno-Heptose 7-phosphate; D-glycero-alpha-D-manno-Heptose 1,7-bisphosphate; D-glycero-alpha-D-manno-Heptose 1-phosphate; GDP-D-glycero-alpha-D-manno-heptose; dTDP-3-amino-3,6-dideoxy-alpha-D-galactopyranose; dTDP-3-dehydro-6-deoxy-alpha-D-galactopyranose; UDP-4-amino-4,6-dideoxy-N-acetyl-beta-L-altrosamine; UDP-2,4-bis(acetamido)-2,4,6-trideoxy-beta-L-altropyranose; 2,4-Bis(acetamido)-2,4,6-trideoxy-beta-L-altropyranose; Pseudaminic acid; CMP-pseudaminic acid; dTDP-3-acetamido-3,6-dideoxy-alpha-D-galactopyranose; UDP-N,N'-diacetylbacillosamine; UDP-2-acetamido-3-amino-2,3-dideoxy-alpha-D-glucuronate; UDP-2-acetamido-2-deoxy-alpha-D-ribo-hex-3-uluronate; dTDP-4-acetamido-4,6-dideoxy-alpha-D-galactose; N,N'-Diacetyllegionaminate; CMP-N,N'-diacetyllegionaminate; 2,4-Diacetamido-2,4,6-trideoxy-D-mannopyranose; GDP-4-dehydro-3,6-dideoxy-alpha-D-mannose; GDP-beta-L-colitose; GDP-4-amino-4,6-dideoxy-alpha-D-mannose; GDP-4-acetamido-4,6-dideoxy-alpha-D-mannose; dTDP-alpha-D-fucofuranose; UDP-2-acetamido-2,6-dideoxy-beta-L-talose; UDP-2-acetamido-2,6-dideoxy-beta-L-lyxo-4-hexulose; UDP-N-acetyl-beta-L-fucosamine; 3-Deoxy-D-glycero-D-galacto-non-2-ulopyranosonate; 3-Deoxy-D-glycero-D-galacto-non-2-ulopyranosonate 9-phosphate; CMP-3-deoxy-D-glycero-D-galacto-non-2-ulopyranosonate; UDP-2-acetamido-2-deoxy-alpha-D-galacturonamide; UDP-2,3-dideoxy-2-acetamido-3-acetamidino-alpha-D-mannuronic acid; UDP-2-acetamido-4-(D-alanylamino)-2,4,6-trideoxy-alpha-D-glucopyranose; UDP-2-acetamido-4-(D-alanylamino)-2,4,6-trideoxy-alpha-D-mannopyranose; 2-Acetamido-4-(D-alanylamino)-2,4,6-trideoxy-D-mannopyranose; 5-N-Acetyl-7-N-(D-alanyl)-legionaminic acid; CMP-5-N-acetyl-7-N-(D-alanyl)-legionaminic acid; UDP-2,4-diacetamido-2,4,6-trideoxy-beta-L-idose; UDP-2,4-diacetamido-2,4,6-trideoxy-beta-L-gulose; 2,4-Diacetamido-2,4,6-trideoxy-beta-L-gulose; 5,7-Diacetamido-3,5,7,9-tetradeoxy-L-glycero-D-galacto-non-2-ulosonic acid; CMP-5,7-diacetamido-3,5,7,9-tetradeoxy-L-glycero-D-galacto-non-2-ulosonic acid; dTDP-3-acetamido-3,6-dideoxy-alpha-D-glucose; UDP-2-acetamido-2,6-dideoxy-beta-L-mannose; UDP-2-acetamido-2,6-dideoxy-beta-L-glucose; UDP-2-acetamido-2,6-dideoxy-alpha-D-galactose; UDP-2-acetamido-2,6-dideoxy-alpha-D-glucose; UDP-2,6-dideoxy-2-acetamidino-beta-L-galactose; UDP-4-amino-4,6-dideoxy-N-acetyl-beta-L-idosamine; GDP-N-formyl-alpha-D-perosamine; UDP-2-acetamido-4-amino-2,4,6-trideoxy-D-galactose; UDP-2-acetamido-2-deoxy-L-altruronic acid; UDP-N-acetyl-alpha-D-xylosamine; UDP-yelosamine

[Modules complete in this genome]
- UDP-L-FucNAc biosynthesis, UDP-GlcNAc => UDP-L-FucNAc (M00923)
- UDP-ManNAcA biosynthesis, UDP-GlcNAc => UDP-ManNAcA (M01014)

[Related pathways]
- Pentose phosphate pathway; Fructose and mannose metabolism; Amino sugar and nucleotide sugar metabolism
